Pyruvate Metabolism in Escherichia coli str. K-12 substr. MG1655
Subsystem of Eco_iAF1260 (opencobra/cobratoolbox), a genome-scale metabolic model of Escherichia coli str. K-12 substr. MG1655. It holds 9 reactions and 36 genes.

- Acetate + ATP ⇌ Acetyl_phosphate + ADP in the cytosol. acetate kinase (EC 2.7.2.1, 2.7.2.15), encoded by tdcD or ackA or purT.
- Acetyl_CoA + Phosphate ⇌ Acetyl_phosphate + Coenzyme_A in the cytosol. phosphotransacetylase (EC 2.3.1.8), encoded by pta or eutD.
- Acetaldehyde + Coenzyme_A + Nicotinamide adenine dinucleotide ⇌ Acetyl_CoA + H + Nicotinamide adenine dinucleotide reduced in the cytosol. acetaldehyde dehydrogenase acetylating (EC 1.2.1.10), encoded by mhpF or adhE.
- Acetate + ATP + Coenzyme_A → Acetyl_CoA + AMP + Diphosphate in the cytosol. acetyl CoA synthetase (EC 6.2.1.1), encoded by acs. Closed in the default model.
- Coenzyme_A + Pyruvate → Acetyl_CoA + Formate in the cytosol. pyruvate formate lyase (EC 2.3.1.54), encoded by ((pflA and pflB) and grcA) or (pflA and pflB) or (pflA and tdcE) or (pflD and pflC). Closed in the default model.
- Formate + H → CO2 + H2 in the cytosol. Formate hydrogen lyase, encoded by (fdhF and (hyfA and hyfB and hyfC and hyfD and hyfE and hyfF and hyfG and hyfH and hyfI and hyfJ)) or (fdhF and (hycG and hycF and hycE and hycD and hycC and hycB)).
- Ethanol + Nicotinamide adenine dinucleotide ⇌ Acetaldehyde + H + Nicotinamide adenine dinucleotide reduced in the cytosol. alcohol dehydrogenase ethanol (EC 1.1.1.1, 1.1.1.71), encoded by frmA or adhP or adhE.
- D_Lactate + Nicotinamide adenine dinucleotide ⇌ H + Nicotinamide adenine dinucleotide reduced + Pyruvate in the cytosol. D lactate dehydrogenase (EC 1.1.1.28), encoded by dld or ldhA.
- H + Oxaloacetate → CO2 + Pyruvate in the cytosol. oxaloacetate decarboxylase (EC 1.1.1.38, 1.1.1.40, 4.1.1.3), encoded by eda.